Porphyrin metabolism in an organism or community that the file does not name
Subsystem of Model Exported from COBRA Toolbox (emilpaulitz/PCM), a genome-scale metabolic model of an organism or community that the file does not name. It holds 7 reactions and 5 genes.

1. protoheme,NADPH---hemoprotein reductase:oxygen oxidoreductase (alpha-methene-oxidizing, hydroxylating), EC 1.14.14.18
   3 O2, oxygen + Heme + 5 H+, proton + 3 [Reduced NADPH---hemoprotein reductase] + 28.605 prot_Q9LQC0 => 3 H2O, water + CO + Biliverdin + 3 [Oxidized NADPH---hemoprotein reductase] + Fe2+  (chloroplast)
   Genes: At1g58300
   Note: Imported from aragem model, gpr from Uniprot

2. (3Z)-phytochromobilin:ferredoxin oxidoreductase, EC 1.3.7.4
   4 H+, proton + 2 Reduced ferredoxin + Biliverdin + 0.639659 prot_Q9SR43 => 2 Oxidized ferredoxin + (3Z)-Phytochromobilin  (chloroplast)
   Genes: At3g09150
   Note: Evidence and GPR from Uniprot or BRENDA

3. protoheme,NADPH---hemoprotein reductase:oxygen oxidoreductase (alpha-methene-oxidizing, hydroxylating), EC 1.14.14.18
   3 O2, oxygen + Heme + 5 H+, proton + 3 [Reduced NADPH---hemoprotein reductase] + 28.1545 prot_Q9C9L4 => 3 H2O, water + CO + Biliverdin + 3 [Oxidized NADPH---hemoprotein reductase] + Fe2+  (chloroplast)
   Genes: At1g69720
   Note: Imported from aragem model, gpr from Uniprot

4. protoheme,NADPH---hemoprotein reductase:oxygen oxidoreductase (alpha-methene-oxidizing, hydroxylating), EC 1.14.14.18
   3 O2, oxygen + Heme + 5 H+, proton + 3 [Reduced NADPH---hemoprotein reductase] + 28.3776 prot_O48782 => 3 H2O, water + CO + Biliverdin + 3 [Oxidized NADPH---hemoprotein reductase] + Fe2+  (chloroplast)
   Genes: At2g26670
   Note: Imported from aragem model, gpr from Uniprot

5. coproporphyrinogen-III:S-adenosyl-L-methionine oxidoreductase(decarboxylating), EC 1.3.98.3
   Coproporphyrinogen_III + 2 S-Adenosylmethionine + 0.447825 prot_standard => 2 L-Methionine + Protoporphyrinogen_IX + 2 5'-Deoxyadenosine + 2 CO2, carbon dioxide  (chloroplast)
   Note: Evidence and GPR from Uniprot or BRENDA

6. pheophorbide-a,ferredoxin:oxygen oxidoreductase (biladiene-forming), EC 1.14.15.17
   O2, oxygen + 2 H+, proton + 2 Reduced ferredoxin + Pheophorbide a + 1.58349 prot_Q9FYC2 => 2 Oxidized ferredoxin + Red chlorophyll catabolite  (chloroplast)
   Genes: At3g44880
   Note: Imported from aragem model, gpr from Uniprot

7. protoheme,reduced ferredoxin:oxygen oxidoreductase (alpha-methene-oxidizing, hydroxylating), EC 1.14.15.20
   3 O2, oxygen + Heme + 8 H+, proton + 6 Reduced ferredoxin + 0.447825 prot_standard => 3 H2O, water + 6 Oxidized ferredoxin + CO + Biliverdin + Fe2+  (chloroplast)
   Note: Imported from aragem model, gpr from Uniprot